Nucleotide sugar metabolism in Escherichia coli KTE50
Subsystem of AGORA2 Escherichia coli KTE50, a genome-scale metabolic model of Escherichia coli KTE50, version 2.01. It holds 6 reactions and 16 genes.

- D-Glucose 1-phosphate + GTP + proton -> GDP-glucose + Diphosphate in the cytosol. GTP:alpha-D-glucose-1-phosphate guanylyltransferase, encoded by A1S9_RS10455 or WP_000030749.1 or WP_000011612.1 or A1S9_RS22480.
- CDP-3,6-dideoxy-D-glucose <-> CDP-3,6-dideoxy-D-mannose in the cytosol. CDP-3,6-dideoxy-D-glucose 2-epimerase, encoded by A1S9_RS18270 or WP_001306792.1 or WP_000734414.1 or A1S9_RS04505.
- ADP + D-Glucose 1-phosphate + proton <-> ADP alpha-D-glucoside(2-) + hydrogenphosphate in the cytosol. ADP:glucose-1-phosphate adenylyltransferase, encoded by WP_001090392.1.
- dTTP + D-Glucose 1-phosphate + proton -> dTDP-glucose(2-) + Diphosphate in the cytosol. Glucose-1-Phosphate Thymidylyltransferase (EC 2.7.7.24), encoded by A1S9_RS0123690 or A1S9_RS18255 or WP_000676063.1.
- dTDP-glucose(2-) -> dTDP-4-dehydro-6-deoxy-alpha-D-glucose(2-) + Water in the cytosol. DTDPglucose 4, 6-Dehydratase (EC 4.2.1.46), encoded by A1S9_RS18260 or WP_001226594.1.
- ATP + alpha-D-Ribose 5-phosphate <-> ADP + proton + D-Ribose 1,5-bisphosphate in the cytosol. ATP:D-ribose-5-phosphate 1-phosphotransferase, encoded by WP_000068076.1 or A1S9_RS08990.

Genes: A1S9_RS10455, WP_000030749.1, WP_000011612.1, A1S9_RS22480, A1S9_RS18270, WP_001306792.1, WP_000734414.1, A1S9_RS04505, WP_001090392.1, A1S9_RS0123690, A1S9_RS18255, WP_000676063.1, WP_000068076.1, A1S9_RS08990, A1S9_RS18260, WP_001226594.1